One subsystem of Model Exported from COBRA Toolbox (emilpaulitz/PCM), a genome-scale metabolic model of an organism or community that the file does not name: 3 reactions and 1 gene.

reaction | equation | compartment | EC | gene rule | PMID
S-adenosyl-L-homocysteine hydrolase | H2O, water + Adenosylhomocysteine -> Homocysteine + Adenosine | chloroplast | 3.13.2.1 | - | -
5-Methyltetrahydropteroyltri-L-glutamate:L-homocysteine S-methyltransferase | Homocysteine + 5-Methyltetrahydropteroyltri-L-glutamate -> L-Methionine + Tetrahydropteroyltri-L-glutamate | chloroplast | 2.1.1.14 | ATCol_0_5G27810 | -
ATP:L-methionine S-adenosyltransferase | H2O, water + Adenosine 5-triphosphate + L-Methionine -> Orthophosphate + Diphosphate, Pyrophosphate + S-Adenosylmethionine | chloroplast | 2.5.1.6 | - | -

Subsystem: MetaCyc:S-adenosyl-L-methionine salvage II